Lreu_3c6 (Lactobacillus_reuteri_MM41A_GEM), a genome-scale metabolic model of Limosilactobacillus reuteri: subsystems with one or two reactions
The model file names no subsystems; reactions are grouped by the subsystem or pathway that their identifiers have in BiGG, VMH, KEGG or MetaCyc, so a group may be only a fragment of its pathway.

Transport of unknown mechanism
1. 4 Aminobenzoate mitochondrial transport via diffusion
   4-Aminobenzoate [cytosol] ⇌ 4-Aminobenzoate [extracellular space]

Valine, leucine, and isoleucine metabolism
1. 2-aceto-2-hydroxybutanoate synthase, EC 2.2.1.6
   2-Oxobutanoate + H+ + Pyruvate → (S)-2-Aceto-2-hydroxybutanoate + CO2  (cytosol)
   Genes: (b3670_missing and LRLP16767_RS03680) or (b0077_missing and b0078_missing)
2. Acetolactate synthase, EC 2.2.1.6
   H+ + 2 Pyruvate → (S)-2-Acetolactate + CO2  (cytosol)
   Genes: (LLMG_RS06470_missing or LLMG_RS06480_missing or LLMG_RS06485_missing or LRLP16767_RS03680) or ((b0077_missing and b0078_missing) or (b3670_missing and LRLP16767_RS03680))

Carbohydrate Metabolism
1. Acetolactate decarboxylase, EC 4.1.1.5
   (S)-2-Acetolactate + H+ → R Acetoin + CO2  (cytosol)
   Genes: LLMG_RS07390_missing or LRLP16767_RS03675
2. undecaprenol kinase
   ATP + Undecaprenol → ADP + H+ + Undecaprenyl phosphate  (cytosol)
   Genes: LRLP16767_RS04800

Nucleotides and nucleic acids
1. Deoxycytidine kinase, EC 2.7.1.145, 2.7.1.213, 2.7.1.74
   ATP + Deoxycytidine ⇌ ADP + DCMP + H+  (cytosol)
   Genes: LRLP16767_RS03940
2. Deoxyinosine kinase
   ATP + Deoxyinosine → ADP + DIMP  (cytosol)
   Genes: LRLP16767_RS00260 or LRLP16767_RS02855

Vitamins and Cofactor Biosynthesis
1. Adenosylcobinamide-phosphate synthase, EC 6.3.1.10
   adenosyl-cobyric acid + 1-Aminopropan-2-ol + ATP ⇌ Adenosyl cobinamide + ADP + H+ + Phosphate  (cytosol)
   Genes: LRLP16767_RS08985
2. Phosphopantothenate-cysteine ligase, EC 6.3.2.5
   D-4'-Phosphopantothenate + CTP + L-Cysteine → N-((R)-4-Phosphopantothenoyl)-L-cysteine + CDP + H+ + Phosphate  (cytosol)
   Genes: LRLP16767_RS03065

Thiamine metabolism
1. 4 amino 5 hydroxymethyl 2 methylpyrimidine synthetase
   5-amino-1-(5-phospho-D-ribosyl)imidazole + H2O → 4-Amino-5-hydroxymethyl-2-methylpyrimidine + Glycolaldehyde + 0.5 O2 + Phosphate  (cytosol)
   Genes: lp_3492_missing or lp_1072_missing or LRLP16767_RS04710
2. Thiamine diphosphokinase, EC 2.7.6.2
   ATP + Thiamin → AMP + H+ + Thiamine diphosphate  (cytosol)
   Genes: LRLP16767_RS03025

IMP Biosynthesis
1. Phosphoribosylaminoimidazole carboxylase, EC 4.1.1.21
   5-amino-1-(5-phospho-D-ribosyl)imidazole + CO2 → 5-amino-1-(5-phospho-D-ribosyl)imidazole-4-carboxylate + H+  (cytosol)
   Genes: (LRLP16767_RS05995 and LRLP16767_RS06000) or (LRLP16767_RS00640 and LRLP16767_RS06000)

Murein Recycling
1. L-alanyl-gamma-glutamate epimerase, EC 5.1.1.20
   L-alanine-D-glutamate ⇌ L-alanine-L-glutamate  (cytosol)
   Genes: LRLP16767_RS03270

1 2 Propanediol Catabolism
1. alcohol dehydrogenase (propanol), EC 1.1.1.1, 1.1.1.2, 1.1.1.202
   NAD+ + 1-Propanol ⇌ H+ + NADH + Propanal  (cytosol)
   Genes: LRLP16767_RS02035 or LRLP16767_RS09045

Peptidoglycan biosynthesis
1. N-acetylmuramoyl-L-alanine amidase, EC 3.5.1.28
   N-Acetyl-D-muramoyl-L-alanine + H2O → N-Acetyl-D-muramoate + L-Alanine  (cytosol)
   Genes: LRLP16767_RS01705 or LRLP16767_RS04930

Coenzymes and prosthetic groups
1. S-adenosylmethione:2-demthylmenaquinone methyltransferase (menaquinone 7)
   2-Demethylmenaquinone 7 + S-Adenosyl-L-methionine + NADPH → S-Adenosyl-L-homocysteine + Menaquinol 7 + NADP+  (cytosol)
   Genes: LRLP16767_RS01745

ATP-driven transport
1. L-arginine transport via ABC system, EC 3.6.3.21
   L-Arginine [extracellular space] + ATP [cytosol] + H2O [cytosol] → ADP [cytosol] + L-Arginine [cytosol] + H+ [cytosol] + Phosphate [cytosol]
   Genes: LRLP16767_RS04850 or LRLP16767_RS04855

Biomass and maintenance functions
1. ATP maintenance requirement, EC 3.6.1.15, 3.6.1.3, 3.6.1.5, 3.6.1.8, 3.6.3.1, 3.6.3.10, 3.6.3.11, 3.6.3.12, 3.6.3.14, 3.6.3.15, 3.6.3.16, 3.6.3.17, 3.6.3.18, 3.6.3.19, 3.6.3.2, 3.6.3.20, 3.6.3.21, 3.6.3.22, 3.6.3.23, 3.6.3.24, 3.6.3.25, 3.6.3.26, 3.6.3.27, 3.6.3.28, 3.6.3.29, 3.6.3.3, 3.6.3.30, 3.6.3.31, 3.6.3.32, 3.6.3.33, 3.6.3.34, 3.6.3.35, 3.6.3.36, 3.6.3.37, 3.6.3.38, 3.6.3.39, 3.6.3.4, 3.6.3.40, 3.6.3.41, 3.6.3.42, 3.6.3.43, 3.6.3.44, 3.6.3.46, 3.6.3.47, 3.6.3.48, 3.6.3.49, 3.6.3.5, 3.6.3.50, 3.6.3.51, 3.6.3.52, 3.6.3.53, 3.6.3.54, 3.6.3.6, 3.6.3.7, 3.6.3.8, 3.6.3.9, 3.6.4.1, 3.6.4.10, 3.6.4.11, 3.6.4.12, 3.6.4.13, 3.6.4.2, 3.6.4.3, 3.6.4.4, 3.6.4.5, 3.6.4.6, 3.6.4.7, 3.6.4.8, 3.6.4.9
   ATP + H2O → ADP + H+ + Phosphate  (cytosol)
   Genes: b0650_missing or LRLP16767_RS03035

Transport, Inner Membrane
1. Cellobiose transport via PEPPyr PTS
   Cellobiose [extracellular space] + Phosphoenolpyruvate [cytosol] → 6-Phospho-beta-D-glucosyl-(1,4)-D-glucose [cytosol] + Pyruvate [cytosol]
   Genes: (((LRLP16767_RS07975 and LLMG_RS02230_missing and LLMG_RS02225_missing and LLMG_RS02240_missing and LRLP16767_RS07355) or (LRLP16767_RS07975 and LRLP16767_RS07355)) or ((LRLP16767_RS07970 and b2715_missing and b2415_missing) or (b1737_missing and b1738_missing and b1736_missing and LRLP16767_RS07970 and b2415_missing))) or ((((lp_3008_missing and lp_3009_missing and lp_3010_missing) or (lp_2780_missing and lp_2781_missing)) and LRLP16767_RS07975 and LRLP16767_RS07355) or (LRLP16767_RS07975 and LRLP16767_RS07355))

Folate biosynthesis
1. dihydroneopterin aldolase
   Dihydroneopterin [default] → 2 Amino 4 hydroxy 6 hydroxymethyl 7 8 dihydropteridine [cytosol] + Glycolaldehyde [cytosol]
   Genes: LRLP16767_RS07670

Amino acids and related molecules
1. Formylmethionine deformylase, EC 3.5.1.31
   N Formyl L methionine + H2O → Formate + L-Methionine  (cytosol)
   Genes: LRLP16767_RS06505 or LRLP16767_RS01835
2. ribosylhomocysteinase, EC 4.4.1.21
   H2O + S-Ribosyl-L-homocysteine → L-Homocysteine + D-Ribose  (cytosol)
   Genes: LRLP16767_RS04200

Cholesterol metabolism
1. farnesyltranstransferase, EC 2.5.1.29
   Farnesyl diphosphate + Isopentenyl diphosphate → Geranylgeranyl diphosphate + Diphosphate  (cytosol)
   Genes: LRLP16767_RS02710 or LRLP16767_RS05060
2. Hydroxymethylglutaryl CoA synthase, EC 2.3.3.10
   CoA + H+ + Hydroxymethylglutaryl CoA ⇌ Acetoacetyl-CoA + Acetyl-CoA + H2O  (cytosol)
   Genes: LRLP16767_RS10230

Carbohydrates and related molecules
1. glucose-1-phosphate phosphodismutase
   2 D-Glucose 1-phosphate → D-Glucose 1,6-bisphosphate + D-Glucose  (cytosol)
   Genes: LRLP16767_RS03320
2. B phosphoglucomutase, EC 5.4.2.6
   Beta D glucose 6 phosphate ⇌ Beta D Glucose 1 phosphate  (cytosol)
   Genes: LRLP16767_RS03320 or lp_0066_missing

Teichoic acid biosynthesis
1. glycerol-3-phosphate cytidylyltransferase, EC 2.7.7.39
   CTP + Glycerol 3-phosphate + H+ → CDPglycerol + Diphosphate  (cytosol)
   Genes: LRLP16767_RS05925
2. trans-hexaprenyltranstransferase, EC 2.5.1.-
   all-trans-Hexaprenyl diphosphate + Isopentenyl diphosphate → All-trans-Heptaprenyl diphosphate + Diphosphate  (cytosol)
   Genes: LRLP16767_RS05060

Galactose metabolism
1. Galactose 1 phosphate uridylyltransferase, EC 2.7.7.10, 2.7.7.64
   Alpha-D-Galactose 1-phosphate + H+ + UTP ⇌ Diphosphate + UDPgalactose  (cytosol)
   Genes: LRLP16767_RS10445
2. Raffinose galactohydrolase, EC 3.2.1, 3.2.1.22
   H2O [cytosol] + Raffinose [default] → D-Galactose [cytosol] + Sucrose [default]
   Genes: LRLP16767_RS04600

Lipopolysaccharide Biosynthesis / Recycling
1. Galactosyltransferase I (LPS core synthesis)
   Glucosyl-inner core oligosaccharide lipid A + UDPglucose → Galactosyl-glucosyl-inner core oligosaccharide lipid A + H+ + UDP  (cytosol)
   Genes: LRLP16767_RS08120
2. Galactofuranosyltransferase (LPS O16 antigen biosynthesis)
   Glucosyl-O-acetyl-rhamanosyl-N-acetylglucosamyl-undecaprenyl diphosphate + UDP-D-galacto-1,4-furanose → Galactofuranosyl-glucosyl-O-acetyl-rhamanosyl-N-acetylglucosamyl-undecaprenyl diphosphate + H+ + UDP  (cytosol)
   Genes: LRLP16767_RS08165

Glutamate metabolism
1. Glutamine synthetase, EC 6.3.1.2
   ATP + L-Glutamate + Ammonium → ADP + L-Glutamine + H+ + Phosphate  (cytosol)
   Genes: LRLP16767_RS09495
2. Glutaminase, EC 1.4.1.13, 1.4.7.1, 3.5.1.2, 3.5.1.38, 4.3.3.6, 6.3.4.2, 6.3.5.2, 6.3.5.4, 6.3.5.5
   L-Glutamine + H2O → L-Glutamate + Ammonium  (cytosol)
   Genes: b0485_missing or LRLP16767_RS10405

Putative Transporters
1. 4-aminobutyrate/glutamate antiport
   4-Aminobutanoate [cytosol] + L-Glutamate [default] ⇌ 4-Aminobutanoate [extracellular space] + L-Glutamate [cytosol]
   Genes: LLMG_RS05965_missing

Glycerolipid metabolism
1. aldehyde dehydrogenase (D-glyceraldehyde, NAD), EC 1.2.1.3
   D-Glyceraldehyde + H2O + NAD+ → (R)-Glycerate + 2 H+ + NADH  (cytosol)
   Genes: LRLP16767_RS08635
2. glycerol dehydratase, EC 4.2.1.30
   Glycerol [cytosol] ⇌ 3_Hydroxypropanal [default] + H2O [cytosol]
   Genes: LRLP16767_RS09100 or LRLP16767_RS09080 or LRLP16767_RS09120 or LRLP16767_RS09095 or LRLP16767_RS09115 or LRLP16767_RS09105 or LRLP16767_RS09110

Glyoxylate Metabolism
1. glycerate kinase, EC 2.7.1.31
   ATP + (R)-Glycerate → 3-Phospho-D-glycerate + ADP + H+  (cytosol)
   Genes: LRLP16767_RS01795

Starch and sucrose metabolism
1. alpha-glucosidase, EC 3.2.1.20
   H2O + Maltose → 2 D-Glucose  (cytosol)
   Genes: LRLP16767_RS07140
2. Maltose phosphorylase, EC 2.4.1.8
   Maltose + Phosphate ⇌ Beta D Glucose 1 phosphate + D-Glucose  (cytosol)
   Genes: ((LRLP16767_RS03315 or LLMG_RS02310_missing) or (LRLP16767_RS03315 or lp_0028_missing or lp_1730_missing or lp_3530_missing)) or (LRLP16767_RS03315 or LRLP16767_RS01065)

Nicotinate and nicotinamide metabolism
1. NAPRTase (rev), EC 2.4.2.11
   H+ + Nicotinate + 5-Phospho-alpha-D-ribose 1-diphosphate → Nicotinate D-ribonucleotide + Diphosphate  (cytosol)
   Genes: LRLP16767_RS08275 or LRLP16767_RS08435

Histidine metabolism
1. Phosphoribosylpyrophosphate synthetase, EC 2.7.6.1
   ATP + Alpha-D-Ribose 5-phosphate ⇌ AMP + H+ + 5-Phospho-alpha-D-ribose 1-diphosphate  (cytosol)
   Genes: (LRLP16767_RS04215 or LLMG_RS10225_missing) or (LRLP16767_RS04215 or LRLP16767_RS11415)

Aromatic Compounds Degradation, Nicotinic acid pathway
1. Pyrazinamidase, EC 3.5.1.107
   H2O + Maleamate → Maleate + Ammonium  (cytosol)
   Genes: LRLP16767_RS08280

Fructose and mannose metabolism
1. D sorbitol dehydrogenase, EC 1.1.1.14, 1.1.1.15
   NAD+ [cytosol] + D-Sorbitol [default] → D-Fructose [cytosol] + H+ [cytosol] + NADH [cytosol]
   Genes: LRLP16767_RS01975

PEP-dependent transporter
1. D-sorbitol transport via PEP:Pyr PTS
   Phosphoenolpyruvate [cytosol] + D-Sorbitol [extracellular space] → Pyruvate [cytosol] + D-Sorbitol 6-phosphate [cytosol]
   Genes: ((lp_3652_missing and lp_3653_missing and lp_3654_missing) or (lp_3618_missing and lp_3619_missing and lp_3620_missing)) and LRLP16767_RS07975 and LRLP16767_RS07355

Selenoamino acid metabolism
1. selenocysteine lyase
   Reduced dithiothreitol + L-Selenocysteine → L-Alanine + Oxidized dithiothreitol + H+ + Selenide  (cytosol)
   Genes: LRLP16767_RS09175 or LRLP16767_RS11385 or LRLP16767_RS09790

Transport, Outer Membrane Porin
1. Sucrose transport via permease
   Sucrose [extracellular space] ⇌ Sucrose [default]
   Genes: LRLP16767_RS11255

Tryptophan metabolism
1. Tryptophan transaminase, EC 2.6.1.27
   2-Oxoglutarate + L-Tryptophan ⇌ L-Glutamate + Indolepyruvate  (cytosol)
   Genes: LRLP16767_RS03440 or (LRLP16767_RS03255 or lp_2684_missing)

Polyprenyl Metabolism
1. undecaprenyl-diphosphate synthase
   all-trans-Decaprenyl diphosphate + Isopentenyl diphosphate → Diphosphate + Undecaprenyl diphosphate  (cytosol)
   Genes: LRLP16767_RS05930